One subsystem of Path2Models BMID000000140326, a genome-scale metabolic model of Kosmotoga olearia (strain TBF 19.5.1): 3 reactions and 4 genes.
The model assigns no subsystems; reactions are grouped by the KEGG pathway of their KEGG reaction, so a group may be only a fragment of its pathway. Arrows are two-way because the pipeline did not curate directions.

1. D-Ribulose-5-phosphate 3-epimerase, EC 5.1.3.1
   D-xylulose 5-phosphate(2-) ⇌ D-ribulose 5-phosphate(2-)  (intracellular)
   Genes: Kole_1941 or MetaCyc_GHRV_1992_MONOMER

2. ATP:D-xylulose 5-phosphotransferase, EC 2.7.1.17
   H(+) + D-xylulose 5-phosphate(2-) + ADP ⇌ ATP + D-Xylulose  (intracellular)
   Genes: Kole_0162

3. UDP-glucose:NAD+ 6-oxidoreductase, EC 1.1.1.22
   H2O + UDP-D-glucose(2-) + 2 NAD(+) ⇌ 3 H(+) + 2 NADH(2-) + UDP-alpha-D-glucuronate(3-)  (intracellular)
   Genes: MetaCyc_GHRV_1678_MONOMER

Subsystem: Pentose and glucuronate interconversions